A KEGG organism pathway
Organism: Cupriavidus necator H16 (Prokaryotes > Bacteria > Betaproteobacteria > Cupriavidus)
Projected from a reference pathway through KEGG orthologs, so not all of it need apply to this organism.

Reactions:
- Urea => CO2. Urea + H2O <=> CO2 + 2 Ammonia (R00131, EC 3.5.1.5). Catalysed by urease subunit alpha: ureC (H16_A1084); urease subunit beta: ureB (H16_A1083); urease subunit gamma: ureA (H16_A1081).
- Urea => HCO3-. Urea + 2 H2O <=> HCO3- + 2 Ammonia (R13420, EC 3.5.1.5). Catalysed by urease subunit alpha: ureC; urease subunit beta: ureB; urease subunit gamma: ureA.
- Hydroxyatrazine => N-Isopropylammelide. Hydroxyatrazine + H2O <=> N-Isopropylammelide + Ethylamine (R05559, EC 3.5.4.43). Catalysed by hydroxydechloroatrazine ethylaminohydrolase: h16_A1363 (H16_A1363).
- 2-Chloro-4-hydroxy-6-amino-1,3,5-triazine => Ammelide. 2-Chloro-4-hydroxy-6-amino-1,3,5-triazine + H2O <=> Ammelide + Hydrochloric acid (R06966, EC 3.5.4.43). Catalysed by hydroxydechloroatrazine ethylaminohydrolase: h16_A1363.

Compounds on the reference map, across all species:
CO2; Urea; Urea-1-carboxylate; Cyanamide; Atrazine; Hydroxyatrazine; N-Isopropylammelide; Cyanuric acid; Biuret; Deisopropylatrazine; Deisopropylhydroxyatrazine; N-Ethylammelide; Deethylatrazine; Deisopropyldeethylatrazine; Ammeline; Ammelide; 2-Chloro-4-hydroxy-6-amino-1,3,5-triazine; Melamine; Cyromazine; N-Cyclopropylammeline; N-Cyclopropylammelide

The pathway described above: Atrazine degradation - Cupriavidus necator H16
KEGG pathway reh00791
Class: Metabolism > Xenobiotics biodegradation and metabolism
